One carbon pool by folate in Clostridioides difficile 630
Subsystem of Clostridium difficile 630 (csbl/Jenior_CdifficileGENRE_2021), a genome-scale metabolic model of Clostridioides difficile 630. It holds 12 reactions and 8 genes.
The model file names no subsystems; reactions are grouped by the subsystem or pathway that their identifiers have in BiGG, VMH, KEGG or MetaCyc, so a group may be only a fragment of its pathway.

reaction | equation | compartment | EC | gene rule | PMID
rxn00910_c: 5-methyltetrahydrofolate:NADP+ oxidoreductase | NADP + 5-Methyltetrahydrofolate <-> NADPH + H+ + 5-10-Methylenetetrahydrofolate | cytosol | 1.5.1.20 | 272563_._8_._peg_._759 | -
rxn00907_c: 5,10-methylenetetrahydrofolate:NADP+ oxidoreductase | NADP + 5-10-Methylenetetrahydrofolate <-> NADPH + 5-10-Methenyltetrahydrofolate | cytosol | 1.5.1.5 | 272563_._8_._peg_._757 and 272563_._8_._peg_._757 | -
rxn01211_c: 5,10-Methenyltetrahydrofolate 5-hydrolase(decyclizing) | H2O + 5-10-Methenyltetrahydrofolate <-> H+ + 10-Formyltetrahydrofolate | cytosol | 3.5.4.9 | - | -
rxn01654_c: 5-Formiminotetrahydrofolate ammonia-lyase (cyclizing) | NH3 + 5-10-Methenyltetrahydrofolate -> 2 H+ + 5-Formiminotetrahydrofolate | cytosol | 4.3.1.4 | 272563_._8_._peg_._756 | -
rxn03005_c: rxn03005 | 2 H+ + Tetrahydrofolate + N-Formyl-GAR <-> H2O + 5-10-Methenyltetrahydrofolate + GAR | cytosol | 2.1.2.2 | 272563_._8_._peg_._240 | -
rxn01652_c: S-Aminomethyldihydrolipoylprotein:(6S)-tetrahydrofolate aminomethyltransferase (ammonia-forming) | H2O + 5-10-Methenyltetrahydrofolate <-> H+ + 5-Formyltetrahydrofolate | cytosol | 2.1.2.10 | 272563_._8_._peg_._240 | -
rxn02283_c: 5-Formyltetrahydrofolate:L-glutamate N-formiminotransferase | L-Glutamate + 5-Formyltetrahydrofolate <-> H+ + Tetrahydrofolate + N-Formyl-L-glutamate | cytosol | 2.1.2.5 | 272563_._8_._peg_._2708 | -
rxn00690_c: Formate:tetrahydrofolate ligase (ADP-forming) | ATP + Formate + Tetrahydrofolate -> ADP + Phosphate + 10-Formyltetrahydrofolate | cytosol | 6.3.4.3 | 272563_._8_._peg_._755 | -
rxn00686_c: 5,6,7,8-Tetrahydrofolate:NADP+ oxidoreductase | NADP + Tetrahydrofolate <-> NADPH + H+ + Dihydrofolate | cytosol | 1.5.1.3 | 272563_._8_._peg_._2946 | -
rxn01602_c: Dihydrofolate:NADP+ oxidoreductase | NADP + Dihydrofolate <-> NADPH + H+ + Folate | cytosol | 1.5.1.3 | 272563_._8_._peg_._2946 | -
rxn01653_c: 5-Formyltetrahydrofolate cyclo-ligase (ADP-forming) | ATP + 5-Formyltetrahydrofolate -> ADP + Phosphate + 5-10-Methenyltetrahydrofolate | cytosol | 6.3.3.2 | 272563_._8_._peg_._3621 | -
rxn04954_c: 5-methyltetrahydrofolate:NAD+ oxidoreductase | NAD + 5-Methyltetrahydrofolate <-> NADH + H+ + 5-10-Methylenetetrahydrofolate | cytosol | 1.5.1.20 | 272563_._8_._peg_._759 | -

Genes: 272563_._8_._peg_._759, 272563_._8_._peg_._757, 272563_._8_._peg_._2708, 272563_._8_._peg_._756, 272563_._8_._peg_._3621, 272563_._8_._peg_._755, 272563_._8_._peg_._240, 272563_._8_._peg_._2946